Path2Models BMID000000142320: Amino sugar and nucleotide sugar metabolism
Organism: Bdellovibrio bacteriovorus str. Tiberius
23 reactions and 19 genes.
The model assigns no subsystems; reactions are grouped by the KEGG pathway of their KEGG reaction, so a group may be only a fragment of its pathway. Arrows are two-way because the pipeline did not curate directions.

- H(+) + diphosphate(3-) + UDP-D-glucose(2-) <=> H(+) + UTP (3-) + alpha-D-glucose 1-phosphate(2-) in the intracellular. UTP:alpha-D-glucose-1-phosphate uridylyltransferase (EC 2.7.7.9), encoded by Bdt_3653.
- alpha-D-glucose 6-phosphate(2-) <=> alpha-D-glucose 1-phosphate(2-) in the intracellular. alpha-D-Glucose 1-phosphate 1,6-phosphomutase (EC 5.4.2.10, 5.4.2.2, 5.4.2.5, 5.4.2.6, 5.4.2.8), encoded by Bdt_0014.
- H(+) + diphosphate(3-) + UDP-N-acetyl-alpha-D-glucosamine(2-) <=> H(+) + UTP (3-) + N-acetyl-alpha-D-glucosamine 1-phosphate(2-) in the intracellular. UTP:N-acetyl-alpha-D-glucosamine-1-phosphate uridylyltransferase (EC 2.7.7.23), encoded by Bdt_3341.
- H(+) + CoA + N-acetyl-alpha-D-glucosamine 1-phosphate(2-) <=> acetyl-CoA(4-) + alpha-D-glucosamine 1-phosphate(1-) in the intracellular. Acetyl-CoA:D-glucosamine-1-phosphate N-acetyltransferase (EC 2.3.1.157), encoded by Bdt_3341.
- alpha-D-glucosamine 1-phosphate(1-) <=> 2-ammonio-2-deoxy-D-glucopyranose 6-phosphate(1-) in the intracellular. D-Glucosamine 1-phosphate 1,6-phosphomutase (EC 5.4.2.10, 5.4.2.2), encoded by Bdt_1904.
- L-glutamine zwitterion + beta-D-fructofuranose 6-phosphate(2-) <=> 2-ammonio-2-deoxy-D-glucopyranose 6-phosphate(1-) + L-glutamate in the intracellular. L-glutamine:D-fructose-6-phosphate isomerase (deaminating) (EC 2.6.1.16), encoded by Bdt_3340 or Bdt_2707.
- H2O + 2-ammonio-2-deoxy-D-glucopyranose 6-phosphate(1-) <=> NH4(+) + beta-D-fructofuranose 6-phosphate(2-) in the intracellular. D-glucosamine-6-phosphate aminohydrolase (ketol isomerizing) (EC 3.5.99.6), encoded by Bdt_2707 or Bdt_3340.
- beta-D-fructofuranose 6-phosphate(2-) <=> alpha-D-glucose 6-phosphate(2-) in the intracellular. alpha-D-Glucose 6-phosphate ketol-isomerase (EC 5.3.1.9), encoded by Bdt_0707.
- H(+) + alpha-D-glucose 6-phosphate(2-) + ADP <=> ATP + alpha-D-glucose in the intracellular. ATP:alpha-D-glucose 6-phosphotransferase (EC 2.7.1.1, 2.7.1.2), encoded by Bdt_1212.
- an oligophosphate + alpha-D-glucose <=> an oligophosphate + alpha-D-glucose 6-phosphate(2-) in the intracellular. Polyphosphate:D-glucose 6-phosphotransferase (EC 2.7.1.63), encoded by Bdt_1212.
- beta-D-fructofuranose 6-phosphate(2-) <=> D-mannopyranose 6-phosphate(2-) in the intracellular. D-mannose-6-phosphate aldose-ketose-isomerase (EC 5.3.1.8), encoded by Bdt_2859.
- alpha-D-mannose 1-phosphate(2-) <=> D-mannopyranose 6-phosphate(2-) in the intracellular. D-mannose 6-phosphate 1,6-phosphomutase (EC 5.4.2.8), encoded by Bdt_0014.
- 2-oxoglutarate + UDP-2-acetamido-3-amino-2,3-dideoxy-alpha-D-glucuronate <=> UDP-2-acetamido-2-deoxy-alpha-D-ribo-hex-3-uluronate + L-glutamate in the intracellular. UDP-2-acetamido-3-amino-2,3-dideoxy-alpha-D-glucuronate:2-oxoglutarate aminotransferase (EC 2.6.1.-, 2.6.1.98), encoded by Bdt_1685.
- H(+) + NADH(2-) + UDP-2-acetamido-2-deoxy-alpha-D-ribo-hex-3-uluronate <=> UDP-N-2-acetamido-2-deoxy-alpha-D-glucuronate + NAD(+) in the intracellular. UDP-N-acetyl-2-amino-2-deoxy-alpha-D-glucuronate:NAD+ 3-oxidoreductase (EC 1.1.1.-, 1.1.1.335), encoded by Bdt_1672.
- H2O + UDP-N-acetyl-alpha-D-glucosamine(2-) + 2 NAD(+) <=> 3 H(+) + 2 NADH(2-) + UDP-N-2-acetamido-2-deoxy-alpha-D-glucuronate in the intracellular. UDP-N-acetyl-D-glucosamine:NAD+ 6-oxidoreductase (EC 1.1.1.136), encoded by Bdt_1671.
- H2O + UDP-D-glucose(2-) + 2 NAD(+) <=> 3 H(+) + 2 NADH(2-) + UDP-alpha-D-glucuronate(3-) in the intracellular. UDP-glucose:NAD+ 6-oxidoreductase (EC 1.1.1.22), encoded by Bdt_2697.
- H(+) + NADH(2-) + UDP-N-acetyl-3-O-(1-carboxylatovinyl)-alpha-D-glucosamine <=> UDP-N-acetyl-alpha-D-muramate + NAD(+) in the intracellular. UDP-N-acetylmuramate:NADP+ oxidoreductase (EC 1.1.1.158), encoded by Bdt_3158.
- H(+) + UDP-N-acetyl-3-O-(1-carboxylatovinyl)-alpha-D-glucosamine + NADPH <=> NADP(+) + UDP-N-acetyl-alpha-D-muramate in the intracellular. UDP-N-acetylmuramate:NADP+ oxidoreductase (EC 1.1.1.158), encoded by Bdt_3158.
- H2O + UDP-N-acetyl-alpha-D-glucosamine(2-) <=> H(+) + UDP + N-acetyl-alpha-D-mannosamine in the intracellular. UDP-N-acetyl-D-glucosamine 2-epimerase (EC 3.2.1.-, 3.2.1.183, 5.1.3.14), encoded by Bdt_2570.
- UDP-N-acetyl-alpha-D-glucosamine(2-) <=> UDP-N-acetyl-alpha-D-mannosamine in the intracellular. UDP-N-acetyl-D-glucosamine 2-epimerase (EC 5.1.3.14), encoded by Bdt_2570.
- UDP-N-acetyl-alpha-D-glucosamine(2-) + phosphoenolpyruvate <=> UDP-N-acetyl-3-O-(1-carboxylatovinyl)-alpha-D-glucosamine + phosphate in the intracellular. Phosphoenolpyruvate:UDP-N-acetyl-D-glucosamine 1-carboxyvinyl-transferase (EC 2.5.1.7), encoded by Bdt_0066.
- N,N'-diacetylchitobiose + H2O <=> 2 N-acetyl-D-glucosamine in the intracellular. chitobiose N-acetylglucosaminohydrolase (EC 3.2.1.52), encoded by Bdt_0136 or Bdt_3762.
- CDP-4-dehydro-6-deoxy-D-glucose(2-) + H2O <=> CDP-D-glucose(2-) in the intracellular. CDPglucose 4,6-hydro-lyase (EC 4.2.1.45), encoded by Bdt_1654.